ansatrienin biosynthesis in an organism or community that the file does not name
Subsystem of metaCycRxns (SysBioChalmers/RAVEN), a genome-scale metabolic model of an organism or community that the file does not name. It holds 9 reactions.

reaction | equation | compartment | EC | gene rule | PMID
ALARACECAT-RXN: L-Alanine racemase | L-Alanine ⇌ D-Alanine | several | 5.1.1.1 | - | -
RXN-18014 | ATP + D-Alanine + ACP → AMP + D-Ala-DltC + PPi | several | 6.2.1.54 | - | -
RXN-20415 | 3-O-methylprotoansatrienin + D-Ala-DltC → D-alanyl-3-O-methylprotoansatrienin + ACP | several | - | - | -
RXN-20431 | 2-Methylbutyryl-CoA + D-alanyl-3-O-methylprotoansatrienin → CoA + trienomycin B + H+ | several | - | - | -
RXN-20424 | D-alanyl-3-O-methylprotoansatrienin + Cyclohexane-1-carboxyl-CoA → CoA + cyclohexane-1-carbonyl-D-alanyl-3-O-methylprotoansatrienin + H+ | several | - | - | -
RXN-20329 | ATP + AHBA + Polyketide-ACP-Proteins → AMP + 3-amino-5-hydroxybenzoyl-[ansatrienin PKS] + PPi | several | - | - | -
RXN-20327 | 3-amino-5-hydroxybenzoyl-[ansatrienin PKS] + 2 D-methylmalonyl-CoA + 6 Malonyl-CoA + 9 NADPH + 17 H+ → 8 CO2 + 8 CoA + 9 NADP + nonaketide-[ansatrienin PKS] + 5 H2O | several | - | - | 22193711
RXN-20328 | nonaketide-[ansatrienin PKS] → protoansatrienin + Polyketide-ACP-Proteins | several | - | - | -
RXN-20425 | protoansatrienin + S-Adenosyl-L-methionine → S-Adenosyl-homocysteine + 3-O-methylprotoansatrienin + H+ | several | - | - | -